Transport, extracellular in Pseudomonas aeruginosa (part 1 of 2)
Subsystem of Pseudomonas_aeruginosa_KBase_DEMETER (hzauzqy/Exogenous-Nutrients), a genome-scale metabolic model of Pseudomonas aeruginosa. It holds 146 reactions and 191 genes.

1. 2-Hydroxyphenylacetate transport in via proton symport reversible
   2-Hydroxyphenylacetate [extracellular space] + H+ [extracellular space] ⇌ 2-Hydroxyphenylacetate [cytosol] + H+ [cytosol]

2. (3,4-dihydroxyphenyl)acetate transport in via proton symport reversible
   (3,4-dihydroxyphenyl)acetate [extracellular space] + H+ [extracellular space] ⇌ (3,4-dihydroxyphenyl)acetate [cytosol] + H+ [cytosol]

3. 4-Hydroxybenzoate transport via proton symport
   4-hydroxybenzoate [extracellular space] + H+ [extracellular space] ⇌ 4-hydroxybenzoate [cytosol] + H+ [cytosol]
   Genes: Pseudomonas_paraeruginosa_ATCC_9027.fna_assembly.RAST.CDS.1517 or Pseudomonas_paraeruginosa_ATCC_9027.fna_assembly.RAST.CDS.586 or Pseudomonas_paraeruginosa_ATCC_9027.fna_assembly.RAST.CDS.2759

4. Transport of 4-Aminobutyrate  via Proton Symport, Reversible
   4-Aminobutanoate [extracellular space] + H+ [extracellular space] ⇌ 4-Aminobutanoate [cytosol] + H+ [cytosol]
   Genes: Pseudomonas_paraeruginosa_ATCC_9027.fna_assembly.RAST.CDS.4588

5. Acetoacetate Transport via Proton Symport
   Acetoacetate [extracellular space] + H+ [extracellular space] ⇌ Acetoacetate [cytosol] + H+ [cytosol]
   Genes: Pseudomonas_paraeruginosa_ATCC_9027.fna_assembly.RAST.CDS.2766

6. Acetaldehyde Reversible Transport
   Acetaldehyde [extracellular space] ⇌ Acetaldehyde [cytosol]

7. N-Acetyl-D-glucosamine transport via PEP:Pyr PTS
   N-acetyl-D-glucosamine [extracellular space] + Phosphoenolpyruvate [cytosol] → N-acetyl-D-glucosamine 6-phosphate(2-) [cytosol] + Pyruvate [cytosol]
   Genes: Pseudomonas_paraeruginosa_ATCC_9027.fna_assembly.RAST.CDS.4548 or Pseudomonas_paraeruginosa_ATCC_9027.fna_assembly.RAST.CDS.4329

8. acetate transporter
   Acetate [extracellular space] ⇌ Acetate [cytosol]

9. adenine transport in via proton symport, reversible
   Adenine [extracellular space] + H+ [extracellular space] ⇌ Adenine [cytosol] + H+ [cytosol]
   Genes: Pseudomonas_paraeruginosa_ATCC_9027.fna_assembly.RAST.CDS.2319

10. Adenosylcobalamin transport via ABC system
   Adenosylcobalamin [extracellular space] + ATP [cytosol] + H2O [cytosol] → Adenosylcobalamin [cytosol] + ADP [cytosol] + H+ [cytosol] + phosphate [cytosol]
   Genes: Pseudomonas_paraeruginosa_ATCC_9027.fna_assembly.RAST.CDS.1484

11. D-alanyl-D-alanine (DalaDala) transport via ABC system
   D-Alanyl-D-alanine [extracellular space] + ATP [cytosol] + H2O [cytosol] → ADP [cytosol] + D-Alanyl-D-alanine [cytosol] + H+ [cytosol] + phosphate [cytosol]
   Genes: Pseudomonas_paraeruginosa_ATCC_9027.fna_assembly.RAST.CDS.5884 or Pseudomonas_paraeruginosa_ATCC_9027.fna_assembly.RAST.CDS.5882 or Pseudomonas_paraeruginosa_ATCC_9027.fna_assembly.RAST.CDS.5888 or Pseudomonas_paraeruginosa_ATCC_9027.fna_assembly.RAST.CDS.5891 or Pseudomonas_paraeruginosa_ATCC_9027.fna_assembly.RAST.CDS.5886 or Pseudomonas_paraeruginosa_ATCC_9027.fna_assembly.RAST.CDS.5892 or Pseudomonas_paraeruginosa_ATCC_9027.fna_assembly.RAST.CDS.5885 or Pseudomonas_paraeruginosa_ATCC_9027.fna_assembly.RAST.CDS.5883

12. D-Alanyl-D-alanine diffusion extracellular to periplasm
   D-Alanyl-D-alanine [extracellular space] ⇌ D-Alanyl-D-alanine [periplasm]

13. L-alanine transport in via proton symport
   L-alanine [extracellular space] + H+ [extracellular space] → L-alanine [cytosol] + H+ [cytosol]
   Genes: Pseudomonas_paraeruginosa_ATCC_9027.fna_assembly.RAST.CDS.311

14. Alanine-Sodium symporter
   L-alanine [extracellular space] + Sodium [extracellular space] ⇌ L-alanine [cytosol] + Sodium [cytosol]
   Genes: Pseudomonas_paraeruginosa_ATCC_9027.fna_assembly.RAST.CDS.311

15. Allatoin transport in via proton symport
   Allantoin [extracellular space] + H+ [extracellular space] ⇌ Allantoin [cytosol] + H+ [cytosol]
   Genes: Pseudomonas_paraeruginosa_ATCC_9027.fna_assembly.RAST.CDS.2696 or Pseudomonas_paraeruginosa_ATCC_9027.fna_assembly.RAST.CDS.5770

16. arbutin transport via PEP:Pyr PTS
   Arbutin [extracellular space] + Phosphoenolpyruvate [cytosol] → Arbutin 6-phosphate [cytosol] + Pyruvate [cytosol]
   Genes: Pseudomonas_paraeruginosa_ATCC_9027.fna_assembly.RAST.CDS.4548 or Pseudomonas_paraeruginosa_ATCC_9027.fna_assembly.RAST.CDS.4329

17. L-arginine transport via ABC system, EC 3.6.3.21
   L-arginine [extracellular space] + ATP [cytosol] + H2O [cytosol] → ADP [cytosol] + L-arginine [cytosol] + H+ [cytosol] + phosphate [cytosol]
   Genes: Pseudomonas_paraeruginosa_ATCC_9027.fna_assembly.RAST.CDS.4998 or Pseudomonas_paraeruginosa_ATCC_9027.fna_assembly.RAST.CDS.3180 or Pseudomonas_paraeruginosa_ATCC_9027.fna_assembly.RAST.CDS.5002 or Pseudomonas_paraeruginosa_ATCC_9027.fna_assembly.RAST.CDS.5001 or Pseudomonas_paraeruginosa_ATCC_9027.fna_assembly.RAST.CDS.5000

18. Y+Lat2 Utilized Transport
   L-arginine [extracellular space] + Ornithine [cytosol] ⇌ L-arginine [cytosol] + Ornithine [extracellular space]
   Genes: Pseudomonas_paraeruginosa_ATCC_9027.fna_assembly.RAST.CDS.938

19. ornithine transport via ABC system, EC 3.6.3.21
   ATP [cytosol] + H2O [cytosol] + Ornithine [extracellular space] → ADP [cytosol] + H+ [cytosol] + Ornithine [cytosol] + phosphate [cytosol]
   Genes: Pseudomonas_paraeruginosa_ATCC_9027.fna_assembly.RAST.CDS.5002 or Pseudomonas_paraeruginosa_ATCC_9027.fna_assembly.RAST.CDS.3180 or Pseudomonas_paraeruginosa_ATCC_9027.fna_assembly.RAST.CDS.4998 or Pseudomonas_paraeruginosa_ATCC_9027.fna_assembly.RAST.CDS.5001 or Pseudomonas_paraeruginosa_ATCC_9027.fna_assembly.RAST.CDS.5000

20. L-aspartate transport via ABC system, EC 3.6.3.21
   L-aspartate [extracellular space] + ATP [cytosol] + H2O [cytosol] → ADP [cytosol] + L-aspartate [cytosol] + H+ [cytosol] + phosphate [cytosol]
   Genes: Pseudomonas_paraeruginosa_ATCC_9027.fna_assembly.RAST.CDS.3231 or Pseudomonas_paraeruginosa_ATCC_9027.fna_assembly.RAST.CDS.3229 or Pseudomonas_paraeruginosa_ATCC_9027.fna_assembly.RAST.CDS.3230 or Pseudomonas_paraeruginosa_ATCC_9027.fna_assembly.RAST.CDS.1046 or Pseudomonas_paraeruginosa_ATCC_9027.fna_assembly.RAST.CDS.3228

21. L-aspartate reversible transport via proton symport
   L-aspartate [extracellular space] + H+ [extracellular space] ⇌ L-aspartate [cytosol] + H+ [cytosol]
   Genes: Pseudomonas_paraeruginosa_ATCC_9027.fna_assembly.RAST.CDS.4817 or Pseudomonas_paraeruginosa_ATCC_9027.fna_assembly.RAST.CDS.4817

22. Transport of (R)-3-hydroxybutanoate [extraorganism-cytosol](passive)
   (R)-3-hydroxybutyrate [extracellular space] ⇌ (R)-3-hydroxybutyrate [cytosol]
   Genes: Pseudomonas_paraeruginosa_ATCC_9027.fna_assembly.RAST.CDS.2761

23. Biotin Reversible Transport via Proton Symport
   Biotin [extracellular space] + H+ [extracellular space] ⇌ Biotin [cytosol] + H+ [cytosol]

24. Butyrate Transport via Proton Symport, Reversible
   Butyrate [extracellular space] + H+ [extracellular space] ⇌ Butyrate [cytosol] + H+ [cytosol]
   Genes: Pseudomonas_paraeruginosa_ATCC_9027.fna_assembly.RAST.CDS.2766

25. Benzamide transport via proton symport
   Benzamide [extracellular space] + H+ [extracellular space] ⇌ Benzamide [cytosol] + H+ [cytosol]

26. Benzamide diffusion extracellular to periplasm
   Benzamide [extracellular space] ⇌ Benzamide [periplasm]

27. beta-glucuronidase reaction product export Benzoate
   benzoate [cytosol] → benzoate [extracellular space]

28. Calcium transport via proton antiport, irreversible
   calcium(2+) [extracellular space] + H+ [cytosol] → calcium(2+) [cytosol] + H+ [extracellular space]

29. Cob(1)alamin transport via ABC system, EC 3.6.3.33
   ATP [cytosol] + Cob(I)alamin [extracellular space] + H2O [cytosol] → ADP [cytosol] + Cob(I)alamin [cytosol] + H+ [cytosol] + phosphate [cytosol]
   Genes: Pseudomonas_paraeruginosa_ATCC_9027.fna_assembly.RAST.CDS.5780 or Pseudomonas_paraeruginosa_ATCC_9027.fna_assembly.RAST.CDS.3303 or Pseudomonas_paraeruginosa_ATCC_9027.fna_assembly.RAST.CDS.1484

30. cadmium transport out via ABC system, EC 3.6.3.3, 3.6.3.46
   ATP [cytosol] + Cadmium [cytosol] + H2O [cytosol] → ADP [cytosol] + Cadmium [extracellular space] + H+ [cytosol] + phosphate [cytosol]
   Genes: Pseudomonas_paraeruginosa_ATCC_9027.fna_assembly.RAST.CDS.50 or Pseudomonas_paraeruginosa_ATCC_9027.fna_assembly.RAST.CDS.1777 or Pseudomonas_paraeruginosa_ATCC_9027.fna_assembly.RAST.CDS.4416

31. cadmium transport out via antiport, reversible
   Cadmium [cytosol] + H+ [extracellular space] + potassium [extracellular space] ⇌ Cadmium [extracellular space] + H+ [cytosol] + potassium [cytosol]
   Genes: Pseudomonas_paraeruginosa_ATCC_9027.fna_assembly.RAST.CDS.5819 or Pseudomonas_paraeruginosa_ATCC_9027.fna_assembly.RAST.CDS.53 or Pseudomonas_paraeruginosa_ATCC_9027.fna_assembly.RAST.CDS.3277

32. potassium transport via uniport reversible (facilitated diffusion)
   potassium [extracellular space] ⇌ potassium [cytosol]

33. Zinc transport out via antiport
   H+ [extracellular space] + potassium [extracellular space] + Zinc [cytosol] ⇌ H+ [cytosol] + potassium [cytosol] + Zinc [extracellular space]
   Genes: Pseudomonas_paraeruginosa_ATCC_9027.fna_assembly.RAST.CDS.53 or Pseudomonas_paraeruginosa_ATCC_9027.fna_assembly.RAST.CDS.3277 or Pseudomonas_paraeruginosa_ATCC_9027.fna_assembly.RAST.CDS.5819

34. zinc transport via ABC system, EC 3.6.3.5
   ATP [cytosol] + H2O [cytosol] + Zinc [extracellular space] → ADP [cytosol] + H+ [cytosol] + phosphate [cytosol] + Zinc [cytosol]
   Genes: Pseudomonas_paraeruginosa_ATCC_9027.fna_assembly.RAST.CDS.4799 or Pseudomonas_paraeruginosa_ATCC_9027.fna_assembly.RAST.CDS.4796 or Pseudomonas_paraeruginosa_ATCC_9027.fna_assembly.RAST.CDS.4797

35. L-cysteinylglycine transport via ABC system
   ATP [cytosol] + L-cysteinylglycine [extracellular space] + H2O [cytosol] → ADP [cytosol] + L-cysteinylglycine [cytosol] + H+ [cytosol] + phosphate [cytosol]
   Genes: Pseudomonas_paraeruginosa_ATCC_9027.fna_assembly.RAST.CDS.5884 or Pseudomonas_paraeruginosa_ATCC_9027.fna_assembly.RAST.CDS.5882 or Pseudomonas_paraeruginosa_ATCC_9027.fna_assembly.RAST.CDS.5892 or Pseudomonas_paraeruginosa_ATCC_9027.fna_assembly.RAST.CDS.5886 or Pseudomonas_paraeruginosa_ATCC_9027.fna_assembly.RAST.CDS.5891 or Pseudomonas_paraeruginosa_ATCC_9027.fna_assembly.RAST.CDS.5888 or Pseudomonas_paraeruginosa_ATCC_9027.fna_assembly.RAST.CDS.5885 or Pseudomonas_paraeruginosa_ATCC_9027.fna_assembly.RAST.CDS.5883

36. choline transport via proton symport, reversible
   Choline [extracellular space] + H+ [extracellular space] ⇌ Choline [cytosol] + H+ [cytosol]
   Genes: Pseudomonas_paraeruginosa_ATCC_9027.fna_assembly.RAST.CDS.3098 or Pseudomonas_paraeruginosa_ATCC_9027.fna_assembly.RAST.CDS.1763

37. citrate transport in via proton symport
   Citrate [extracellular space] + H+ [extracellular space] → Citrate [cytosol] + H+ [cytosol]
   Genes: Pseudomonas_paraeruginosa_ATCC_9027.fna_assembly.RAST.CDS.4829 or Pseudomonas_paraeruginosa_ATCC_9027.fna_assembly.RAST.CDS.4244

38. Chloride/proton antiport
   2 Chloride [extracellular space] + H+ [cytosol] ⇌ 2 Chloride [cytosol] + H+ [extracellular space]

39. CO2 Transporter via Diffusion
   CO2 [extracellular space] ⇌ CO2 [cytosol]

40. cobalt transport in/out via permease (no H+)
   Co2+ [cytosol] ⇌ Co2+ [extracellular space]
   Genes: Pseudomonas_paraeruginosa_ATCC_9027.fna_assembly.RAST.CDS.841 or Pseudomonas_paraeruginosa_ATCC_9027.fna_assembly.RAST.CDS.2378

41. L-carnitine transport via ABC system
   ATP [cytosol] + L-Carnitine [extracellular space] + H2O [cytosol] → ADP [cytosol] + L-Carnitine [cytosol] + H+ [cytosol] + phosphate [cytosol]
   Genes: Pseudomonas_paraeruginosa_ATCC_9027.fna_assembly.RAST.CDS.3111

42. cytosine transport in via proton symport
   cytosine [extracellular space] + H+ [extracellular space] → cytosine [cytosol] + H+ [cytosol]
   Genes: Pseudomonas_paraeruginosa_ATCC_9027.fna_assembly.RAST.CDS.2696 or Pseudomonas_paraeruginosa_ATCC_9027.fna_assembly.RAST.CDS.5770 or Pseudomonas_paraeruginosa_ATCC_9027.fna_assembly.RAST.CDS.5776

43. Cytidine Transport in via Proton Symport, Reversible
   Cytidine [extracellular space] + H+ [extracellular space] ⇌ Cytidine [cytosol] + H+ [cytosol]
   Genes: Pseudomonas_paraeruginosa_ATCC_9027.fna_assembly.RAST.CDS.2319

44. deoxyadenosine transport in via proton symport reversible
   2-deoxyadenosine [extracellular space] + H+ [extracellular space] ⇌ 2-deoxyadenosine [cytosol] + H+ [cytosol]
   Genes: Pseudomonas_paraeruginosa_ATCC_9027.fna_assembly.RAST.CDS.2319

45. D-Alanine Transport via Proton Symport
   D-alanine [extracellular space] + H+ [extracellular space] ⇌ D-alanine [cytosol] + H+ [cytosol]
   Genes: Pseudomonas_paraeruginosa_ATCC_9027.fna_assembly.RAST.CDS.311 or Pseudomonas_paraeruginosa_ATCC_9027.fna_assembly.RAST.CDS.571 or Pseudomonas_paraeruginosa_ATCC_9027.fna_assembly.RAST.CDS.571

46. d_Serine transport via proton symport
   H+ [extracellular space] + D-serine [extracellular space] ⇌ H+ [cytosol] + D-serine [cytosol]
   Genes: Pseudomonas_paraeruginosa_ATCC_9027.fna_assembly.RAST.CDS.571

47. D-Lactate Transport via Proton Symport
   H+ [extracellular space] + D-lactate [extracellular space] ⇌ H+ [cytosol] + D-lactate [cytosol]

48. Ethanolamine transport in via proton symport
   Ethanolamine [extracellular space] + H+ [extracellular space] → Ethanolamine [cytosol] + H+ [cytosol]
   Genes: Pseudomonas_paraeruginosa_ATCC_9027.fna_assembly.RAST.CDS.1505

49. ethanol reversible transport via proton symport
   Ethanol [extracellular space] + H+ [extracellular space] ⇌ Ethanol [cytosol] + H+ [cytosol]

50. Transport of Iron (Fe2+)
   Fe2+ [extracellular space] → Fe2+ [cytosol]
   Genes: Pseudomonas_paraeruginosa_ATCC_9027.fna_assembly.RAST.CDS.6031

51. D-fructose transport via PEP:Pyr PTS
   D-Fructose [extracellular space] + Phosphoenolpyruvate [cytosol] → D-Fructose 1-phosphate [cytosol] + Pyruvate [cytosol]
   Genes: Pseudomonas_paraeruginosa_ATCC_9027.fna_assembly.RAST.CDS.4548 or Pseudomonas_paraeruginosa_ATCC_9027.fna_assembly.RAST.CDS.4548 or Pseudomonas_paraeruginosa_ATCC_9027.fna_assembly.RAST.CDS.4329 or Pseudomonas_paraeruginosa_ATCC_9027.fna_assembly.RAST.CDS.4550 or Pseudomonas_paraeruginosa_ATCC_9027.fna_assembly.RAST.CDS.4550

52. fumarate reversible transport via symport
   Fumarate [extracellular space] + H+ [extracellular space] ⇌ Fumarate [cytosol] + H+ [cytosol]
   Genes: Pseudomonas_paraeruginosa_ATCC_9027.fna_assembly.RAST.CDS.3380 or Pseudomonas_paraeruginosa_ATCC_9027.fna_assembly.RAST.CDS.4243 or Pseudomonas_paraeruginosa_ATCC_9027.fna_assembly.RAST.CDS.4599 or Pseudomonas_paraeruginosa_ATCC_9027.fna_assembly.RAST.CDS.941 or Pseudomonas_paraeruginosa_ATCC_9027.fna_assembly.RAST.CDS.5006

53. Galactitol transport via PEP:Pyr PTS
   galactitol [extracellular space] + Phosphoenolpyruvate [cytosol] → Galactitol 1-phosphate [cytosol] + Pyruvate [cytosol]
   Genes: Pseudomonas_paraeruginosa_ATCC_9027.fna_assembly.RAST.CDS.4329 or Pseudomonas_paraeruginosa_ATCC_9027.fna_assembly.RAST.CDS.4548

54. D-glucosamine transport via PEP:Pyr PTS
   D-Glucosamine [extracellular space] + Phosphoenolpyruvate [cytosol] → D-Glucosamine 6-phosphate [cytosol] + Pyruvate [cytosol]
   Genes: Pseudomonas_paraeruginosa_ATCC_9027.fna_assembly.RAST.CDS.4329 or Pseudomonas_paraeruginosa_ATCC_9027.fna_assembly.RAST.CDS.4548

55. Glycoaldehydye reversible transport
   glycolaldehyde [extracellular space] ⇌ glycolaldehyde [cytosol]

56. D-glucose transport via ABC system, EC 3.6.3.17
   ATP [cytosol] + D-glucose [extracellular space] + H2O [cytosol] → ADP [cytosol] + D-glucose [cytosol] + H+ [cytosol] + phosphate [cytosol]
   Genes: Pseudomonas_paraeruginosa_ATCC_9027.fna_assembly.RAST.CDS.5220

57. D-glucose transport via PEP:Pyr PTS
   D-glucose [extracellular space] + Phosphoenolpyruvate [cytosol] → D-Glucose 6-phosphate [cytosol] + Pyruvate [cytosol]
   Genes: Pseudomonas_paraeruginosa_ATCC_9027.fna_assembly.RAST.CDS.4329 or Pseudomonas_paraeruginosa_ATCC_9027.fna_assembly.RAST.CDS.4548 or Pseudomonas_paraeruginosa_ATCC_9027.fna_assembly.RAST.CDS.4329 or Pseudomonas_paraeruginosa_ATCC_9027.fna_assembly.RAST.CDS.4548

58. L-glutamate transport via ABC system, EC 3.6.3.21
   ATP [cytosol] + L-glutamate [extracellular space] + H2O [cytosol] → ADP [cytosol] + L-glutamate [cytosol] + H+ [cytosol] + phosphate [cytosol]
   Genes: Pseudomonas_paraeruginosa_ATCC_9027.fna_assembly.RAST.CDS.3231 or Pseudomonas_paraeruginosa_ATCC_9027.fna_assembly.RAST.CDS.3229 or Pseudomonas_paraeruginosa_ATCC_9027.fna_assembly.RAST.CDS.3230 or Pseudomonas_paraeruginosa_ATCC_9027.fna_assembly.RAST.CDS.3228 or Pseudomonas_paraeruginosa_ATCC_9027.fna_assembly.RAST.CDS.1046

59. L-glutamate transport via proton symport, reversible
   L-glutamate [extracellular space] + H+ [extracellular space] ⇌ L-glutamate [cytosol] + H+ [cytosol]
   Genes: Pseudomonas_paraeruginosa_ATCC_9027.fna_assembly.RAST.CDS.4817 or Pseudomonas_paraeruginosa_ATCC_9027.fna_assembly.RAST.CDS.4817

60. Glycine betaine transport via ABC system
   ATP [cytosol] + glycine betaine [extracellular space] + H2O [cytosol] → ADP [cytosol] + glycine betaine [cytosol] + H+ [cytosol] + phosphate [cytosol]
   Genes: Pseudomonas_paraeruginosa_ATCC_9027.fna_assembly.RAST.CDS.5270

61. Glycine betaine transport via proton symport, reversible
   glycine betaine [extracellular space] + H+ [extracellular space] ⇌ glycine betaine [cytosol] + H+ [cytosol]
   Genes: Pseudomonas_paraeruginosa_ATCC_9027.fna_assembly.RAST.CDS.348 or Pseudomonas_paraeruginosa_ATCC_9027.fna_assembly.RAST.CDS.3093

62. glycerol-3-phosphate transport in via proton symport irreversible
   Glycerol 3-phosphate [extracellular space] + H+ [extracellular space] → Glycerol 3-phosphate [cytosol] + H+ [cytosol]
   Genes: Pseudomonas_paraeruginosa_ATCC_9027.fna_assembly.RAST.CDS.2202 or Pseudomonas_paraeruginosa_ATCC_9027.fna_assembly.RAST.CDS.873

63. Glycerol Transport via Channel
   Glycerol [cytosol] ⇌ Glycerol [extracellular space]
   Genes: Pseudomonas_paraeruginosa_ATCC_9027.fna_assembly.RAST.CDS.4528

64. Glycine Reversible Transport via Proton Symport
   Glycine [extracellular space] + H+ [extracellular space] ⇌ Glycine [cytosol] + H+ [cytosol]
   Genes: Pseudomonas_paraeruginosa_ATCC_9027.fna_assembly.RAST.CDS.571

65. Guanosine Transport in via Proton Symport Reversible
   Guanosine [extracellular space] + H+ [extracellular space] ⇌ Guanosine [cytosol] + H+ [cytosol]
   Genes: Pseudomonas_paraeruginosa_ATCC_9027.fna_assembly.RAST.CDS.2319

66. H2O Transport via Diffusion
   H2O [extracellular space] ⇌ H2O [cytosol]
   Genes: Pseudomonas_paraeruginosa_ATCC_9027.fna_assembly.RAST.CDS.1495

67. Hexadecanoate transport via proton symport
   H+ [extracellular space] + Hexadecanoate (n-C16:0) [extracellular space] → H+ [cytosol] + Hexadecanoate (n-C16:0) [cytosol]
   Genes: Pseudomonas_paraeruginosa_ATCC_9027.fna_assembly.RAST.CDS.2368 or Pseudomonas_paraeruginosa_ATCC_9027.fna_assembly.RAST.CDS.3285 or Pseudomonas_paraeruginosa_ATCC_9027.fna_assembly.RAST.CDS.2644 or Pseudomonas_paraeruginosa_ATCC_9027.fna_assembly.RAST.CDS.2643

68. Heme transport via ABC system, EC 3.6.3.41
   ATP [cytosol] + H2O [cytosol] + Protoheme [extracellular space] → ADP [cytosol] + H+ [cytosol] + Protoheme [cytosol] + phosphate [cytosol]
   Genes: Pseudomonas_paraeruginosa_ATCC_9027.fna_assembly.RAST.CDS.2112 or Pseudomonas_paraeruginosa_ATCC_9027.fna_assembly.RAST.CDS.3807 or Pseudomonas_paraeruginosa_ATCC_9027.fna_assembly.RAST.CDS.3808 or Pseudomonas_paraeruginosa_ATCC_9027.fna_assembly.RAST.CDS.2113 or Pseudomonas_paraeruginosa_ATCC_9027.fna_assembly.RAST.CDS.3806 or Pseudomonas_paraeruginosa_ATCC_9027.fna_assembly.RAST.CDS.2111 or Pseudomonas_paraeruginosa_ATCC_9027.fna_assembly.RAST.CDS.2114 or Pseudomonas_paraeruginosa_ATCC_9027.fna_assembly.RAST.CDS.3809

69. Mercury (Hg+2) ABC transporter
   ATP [cytosol] + H2O [cytosol] + Hg2+ [cytosol] → ADP [cytosol] + H+ [cytosol] + Hg2+ [extracellular space] + phosphate [cytosol]
   Genes: Pseudomonas_paraeruginosa_ATCC_9027.fna_assembly.RAST.CDS.1777 or Pseudomonas_paraeruginosa_ATCC_9027.fna_assembly.RAST.CDS.50 or Pseudomonas_paraeruginosa_ATCC_9027.fna_assembly.RAST.CDS.4416

70. L-histidine transport via ABC system, EC 3.6.3.21
   ATP [cytosol] + H2O [cytosol] + L-histidine [extracellular space] → ADP [cytosol] + H+ [cytosol] + L-histidine [cytosol] + phosphate [cytosol]
   Genes: Pseudomonas_paraeruginosa_ATCC_9027.fna_assembly.RAST.CDS.1055 or Pseudomonas_paraeruginosa_ATCC_9027.fna_assembly.RAST.CDS.1061 or Pseudomonas_paraeruginosa_ATCC_9027.fna_assembly.RAST.CDS.1054 or Pseudomonas_paraeruginosa_ATCC_9027.fna_assembly.RAST.CDS.1053

71. L-isoleucine transport via ABC system
   ATP [cytosol] + H2O [cytosol] + L-isoleucine [extracellular space] → ADP [cytosol] + H+ [cytosol] + L-isoleucine [cytosol] + phosphate [cytosol]
   Genes: Pseudomonas_paraeruginosa_ATCC_9027.fna_assembly.RAST.CDS.3487 or Pseudomonas_paraeruginosa_ATCC_9027.fna_assembly.RAST.CDS.3488 or Pseudomonas_paraeruginosa_ATCC_9027.fna_assembly.RAST.CDS.3485 or Pseudomonas_paraeruginosa_ATCC_9027.fna_assembly.RAST.CDS.3486 or Pseudomonas_paraeruginosa_ATCC_9027.fna_assembly.RAST.CDS.3489

72. Inosine Transport in via Proton Symport, Reversible
   H+ [extracellular space] + Inosine [extracellular space] ⇌ H+ [cytosol] + Inosine [cytosol]
   Genes: Pseudomonas_paraeruginosa_ATCC_9027.fna_assembly.RAST.CDS.2319

73. Potassium ABC transporter, EC 3.6.3.10, 3.6.3.12
   ATP [cytosol] + H2O [cytosol] + potassium [extracellular space] → ADP [cytosol] + H+ [cytosol] + potassium [cytosol] + phosphate [cytosol]
   Genes: Pseudomonas_paraeruginosa_ATCC_9027.fna_assembly.RAST.CDS.2270 or Pseudomonas_paraeruginosa_ATCC_9027.fna_assembly.RAST.CDS.2271 or Pseudomonas_paraeruginosa_ATCC_9027.fna_assembly.RAST.CDS.2269

74. potassium irreversible transport  via proton symport
   H+ [extracellular space] + potassium [extracellular space] → H+ [cytosol] + potassium [cytosol]
   Genes: Pseudomonas_paraeruginosa_ATCC_9027.fna_assembly.RAST.CDS.4706 or Pseudomonas_paraeruginosa_ATCC_9027.fna_assembly.RAST.CDS.4961 or Pseudomonas_paraeruginosa_ATCC_9027.fna_assembly.RAST.CDS.4707 or Pseudomonas_paraeruginosa_ATCC_9027.fna_assembly.RAST.CDS.5244 or Pseudomonas_paraeruginosa_ATCC_9027.fna_assembly.RAST.CDS.2479

75. L-leucine transport via ABC system
   ATP [cytosol] + H2O [cytosol] + L-leucine [extracellular space] → ADP [cytosol] + H+ [cytosol] + L-leucine [cytosol] + phosphate [cytosol]
   Genes: Pseudomonas_paraeruginosa_ATCC_9027.fna_assembly.RAST.CDS.3487 or Pseudomonas_paraeruginosa_ATCC_9027.fna_assembly.RAST.CDS.3488 or Pseudomonas_paraeruginosa_ATCC_9027.fna_assembly.RAST.CDS.3485 or Pseudomonas_paraeruginosa_ATCC_9027.fna_assembly.RAST.CDS.3486 or Pseudomonas_paraeruginosa_ATCC_9027.fna_assembly.RAST.CDS.3489

76. L-Lactate Reversible Transport via Proton Symport
   H+ [extracellular space] + L-lactate [extracellular space] ⇌ H+ [cytosol] + L-lactate [cytosol]
   Genes: Pseudomonas_paraeruginosa_ATCC_9027.fna_assembly.RAST.CDS.2584

77. Transport of malonate [extraorganism-cytosol](secondary symport)
   Malonate [extracellular space] + Sodium [extracellular space] ⇌ Malonate [cytosol] + Sodium [cytosol]
   Genes: Pseudomonas_paraeruginosa_ATCC_9027.fna_assembly.RAST.CDS.564 and Pseudomonas_paraeruginosa_ATCC_9027.fna_assembly.RAST.CDS.565

78. maltose transport via ABC system, EC 3.6.3.19
   ATP [cytosol] + H2O [cytosol] + Maltose [extracellular space] → ADP [cytosol] + H+ [cytosol] + Maltose [cytosol] + phosphate [cytosol]
   Genes: Pseudomonas_paraeruginosa_ATCC_9027.fna_assembly.RAST.CDS.5287 or Pseudomonas_paraeruginosa_ATCC_9027.fna_assembly.RAST.CDS.5286

79. maltose transport via PEP:Pyr PTS
   Maltose [extracellular space] + Phosphoenolpyruvate [cytosol] → Maltose 6-phosphate [cytosol] + Pyruvate [cytosol]
   Genes: Pseudomonas_paraeruginosa_ATCC_9027.fna_assembly.RAST.CDS.4329 or Pseudomonas_paraeruginosa_ATCC_9027.fna_assembly.RAST.CDS.4548